Valine, leucine, and isoleucine metabolism in an organism or community that the file does not name
Subsystem of iECIAI1_1343 (SBRG/bigg_models_data), a genome-scale metabolic model of an organism or community that the file does not name. It holds 16 reactions and 15 genes.
The model file names no subsystems; reactions are grouped by the subsystem or pathway that their identifiers have in BiGG, VMH, KEGG or MetaCyc, so a group may be only a fragment of its pathway.

reaction | equation | compartment | EC | gene rule | PMID
dihydroxy-acid dehydratase (2,3-dihydroxy-3-methylbutanoate) | (R)-2,3-Dihydroxy-3-methylbutanoate -> 3-Methyl-2-oxobutanoate + H2O | cytosol | 4.2.1.9 | ECIAI1_3958 | -
_2-isopropylmalate synthase | H2O + 3-Methyl-2-oxobutanoate + Acetyl-CoA -> H+ + CoA + 3-Carboxy-3-hydroxy-4-methylpentanoate | cytosol | 2.3.3.13 | ECIAI1_0075 | -
_2-isopropylmalate hydratase | 2-Isopropylmaleate + H2O <-> 3-Carboxy-3-hydroxy-4-methylpentanoate | cytosol | 4.2.1.33 | ECIAI1_0072 and ECIAI1_0073 | -
valine transaminase | L-Valine + 2-Oxoglutarate <-> 3-Methyl-2-oxobutanoate + L-Glutamate | cytosol | 2.6.1.42, 2.6.1.6 | ECIAI1_3957 | -
Valine-pyruvate aminotransferase | 3-Methyl-2-oxobutanoate + L-Alanine <-> L-Valine + Pyruvate | cytosol | 2.6.1.66 | ECIAI1_3739 | -
_2-aceto-2-hydroxybutanoate synthase | 2-Oxobutanoate + Pyruvate + H+ -> (S)-2-Aceto-2-hydroxybutanoate + CO2 | cytosol | 2.2.1.6 | (ECIAI1_3846 and ECIAI1_3847) or (ECIAI1_0077 and ECIAI1_0078) | -
ketol-acid reductoisomerase (2-Acetolactate) | NADPH + H+ + (S)-2-Aceto-2-hydroxybutanoate <-> NADP+ + (R)-2,3-Dihydroxy-3-methylpentanoate | cytosol | 1.1.1.86 | ECIAI1_3961 | -
Dihydroxy-acid dehydratase (2,3-dihydroxy-3-methylpentanoate) | (R)-2,3-Dihydroxy-3-methylpentanoate -> (S)-3-Methyl-2-oxopentanoate + H2O | cytosol | 4.2.1.9 | ECIAI1_3958 | -
isoleucine transaminase | L-Isoleucine + 2-Oxoglutarate <-> (S)-3-Methyl-2-oxopentanoate + L-Glutamate | cytosol | 2.6.1.42 | ECIAI1_3957 | -
leucine transaminase (irreversible) | L-Glutamate + 4-Methyl-2-oxopentanoate -> L-Leucine + 2-Oxoglutarate | cytosol | 2.6.1.42, 2.6.1.6, 2.6.1.67 | ECIAI1_3957 or ECIAI1_4285 | -
acetolactate synthase | H+ + 2 Pyruvate -> (S)-2-Acetolactate + CO2 | cytosol | 2.2.1.6 | (ECIAI1_3846 and ECIAI1_3847) or (ECIAI1_0077 and ECIAI1_0078) | -
ketol-acid reductoisomerase (2,3-dihydroxy-3-methylbutanoate) | NADP+ + (R)-2,3-Dihydroxy-3-methylbutanoate <-> NADPH + H+ + (S)-2-Acetolactate | cytosol | 1.1.1.383, 1.1.1.86 | ECIAI1_3961 | -
_3-isopropylmalate dehydrogenase | 3-Carboxy-2-hydroxy-4-methylpentanoate + NAD+ -> NADH + H+ + 3-Carboxy-4-methyl-2-oxopentanoate | cytosol | 1.1.1.85 | ECIAI1_0074 | -
_2-Oxo-4-methyl-3-carboxypentanoate decarboxylation | 3-Carboxy-4-methyl-2-oxopentanoate + H+ -> 4-Methyl-2-oxopentanoate + CO2 | cytosol | 1.1.1.85 | none (spontaneous) | -
_3-isopropylmalate dehydratase | 3-Carboxy-2-hydroxy-4-methylpentanoate <-> 2-Isopropylmaleate + H2O | cytosol | 4.2.1.33 | ECIAI1_0072 and ECIAI1_0073 | -
L-threonine deaminase | L-Threonine -> 2-Oxobutanoate + Ammonium | cytosol | 4.3.1.19 | ECIAI1_3266 or ECIAI1_3959 | -

Genes: ECIAI1_3846, ECIAI1_3847, ECIAI1_0077, ECIAI1_0078, ECIAI1_3958, ECIAI1_3957, ECIAI1_0074, ECIAI1_0072, ECIAI1_0073, ECIAI1_0075, ECIAI1_3266, ECIAI1_3959, ECIAI1_3961, ECIAI1_4285, ECIAI1_3739